The Consensus Genome-Scale Metabolic Model of Yeast (hongzhonglu/digital_cell_course): Cysteine and methionine metabolism
Organism: Saccharomyces cerevisiae S288C
25 reactions and 27 genes.

- 5'-S-methyl-5'-thioadenosine + phosphate → adenine + S-methyl-5-thio-alpha-D-ribose 1-phosphate in the cytoplasm. 5'-methylthioadenosine phosphorylase (EC 2.4.2.28), encoded by MEU1 [YLR017W]. PMID 14506228. KEGG R01402; MetaNetX MNXR101745.
- S-methyl-5-thio-alpha-D-ribose 1-phosphate ⇌ S-methyl-5-thio-D-ribulose 1-phosphate in the cytoplasm. 5-methylthioribose-1-phosphate isomerase, encoded by MRI1 [YPR118W]. PMID 14506228. KEGG R04420; MetaNetX MNXR101759.
- S-methyl-5-thio-D-ribulose 1-phosphate → 5-(methylsulfanyl)-2,3-dioxopentyl phosphate + H2O in the cytoplasm. 5-methylthio-5-deoxy-D-ribulose 1-phosphate dehydratase, encoded by MDE1 [YJR024C]. PMID 14506228. KEGG R07392; MetaNetX MNXR125830. MetaNetX ID curated (PR #220)
- 5-(methylsulfanyl)-2,3-dioxopentyl phosphate + 3 H2O → 4-methylthio-2-oxobutanoate + formate + 6 H+ + phosphate in the cytoplasm. 2,3-diketo-5-methylthio-1-phosphopentane degradation reaction (EC 1.13.11.54, 3.1.3.77), encoded by UTR4 [YEL038W] and ADI1 [YMR009W]. PMID 14506228.
- 4-methylthio-2-oxobutanoate + L-glutamate → 2-oxoglutarate + L-methionine in the cytoplasm. 2-keto-4-methylthiobutyrate transamination, encoded by BAT1 [YHR208W] or BAT2 [YJR148W] or ARO8 [YGL202W] or ARO9 [YHR137W]. PMID 14506228. KEGG R07396; MetaNetX MNXR95923.
- 2-oxobutanoate + L-glutamate ⇌ 2-oxoglutarate + 2-aminobutanoate in the cytoplasm. 2-aminobutanoate:2-oxoglutarate aminotransferase (EC 2.6.1.42), no gene assigned. KEGG R10991; MetaNetX MNXR103594. added after the Biolog update (PR #149); 2-aminobutanoate_N Source
- ATP + H2O + L-methionine → diphosphate + phosphate + S-adenosyl-L-methionine in the cytoplasm. methionine adenosyltransferase (EC 2.5.1.6), encoded by SAM2 [YDR502C] or SAM1 [YLR180W]. PMID 194884. KEGG R00177; MetaNetX MNXR101407.
- 2-(3-amino-3-carboxypropyl)-L-histidine + S-adenosyl-L-methionine → 2-[3-carboxy-3-(methylammonio)propyl]-L-histidine + H+ + S-adenosyl-L-homocysteine in the cytoplasm. diphthine synthase (EC 2.1.1.314), encoded by DPH5 [YLR172C]. PMID 1508200. KEGG R04481; MetaNetX MNXR108915.
- H2O + S-adenosyl-L-homocysteine → adenosine + L-homocysteine in the cytoplasm. adenosylhomocysteinase (EC 3.3.1.1), encoded by SAH1 [YER043C]. PMID 15556636. KEGG R00192; MetaNetX MNXR95492.
- 5-methyltetrahydropteroyltri-L-glutamic acid + L-homocysteine → L-methionine + tetrahydropteroyltri-L-glutamic acid in the cytoplasm. 5-methyltetrahydropteroyltriglutamate-homocysteine S-methyltransferase (EC 2.1.1.14), encoded by MET6 [YER091C]. PMID 3542720. KEGG R04405; MetaNetX MNXR101555.
- H2O + L-methionine + TRX1 disulphide ⇌ H+ + TRX1 + L-methionine (S)-S-oxide in the cytoplasm. L-methionine:thioredoxin-disulfide S-oxidoreductase (EC 1.8.4.11), encoded by MXR1 [YER042W]. KEGG R07606; MetaNetX MNXR101484. added after new annotation (PR #142) | alternative MetaNetX ID MNXR139547 (PR #220) | model.S(601,3553) curated (PR #222)
- H2O + N(alpha)-acetyl-L-methionine ⇌ acetate + L-methionine in the cytoplasm. N-Acyl-Aliphatic-L-Amino Acid Amidohydrolase (EC 3.5.1.14), no gene assigned. MetaNetX MNXR103709. added after the Biolog update (PR #149); N(alpha)-acetyl-L-methionine_S Source
- L-homocysteine + S-adenosyl-L-methionine → H+ + L-methionine + S-adenosyl-L-homocysteine in the cytoplasm. homocysteine S-methyltransferase (EC 2.1.1.10), encoded by MHT1 [YLL062C] or SAM4 [YPL273W]. PMID 11013242. KEGG R00650; MetaNetX MNXR100577.
- 5-methyltetrahydrofolate + L-homocysteine → L-methionine + THF in the cytoplasm. methionine synthase (EC 2.1.1.14), encoded by MET6 [YER091C]. PMID 16083849. KEGG R00946; MetaNetX MNXR101481. model.S(601,584) curated (PR #222)
- hydrogen sulfide + O-succinyl-L-homoserine ⇌ L-homocysteine + succinate in the cytoplasm. O4-succinyl-L-homoserine:hydrogen sulfide S-(3-amino-3-carboxypropyl)transferase; O-succinyl-L-homoserine succinate-lyase (adding hydrogen sulfide) (EC 2.5.1.-, 2.5.1.48), encoded by STR2 [YJR130C] or HSU1 [YLL058W] or YML082W. KEGG R01288; MetaNetX MNXR104382. added after the Biolog update (PR #149); rhea:27826;L-methionine_N Source
- L-cysteine + O-succinyl-L-homoserine ⇌ H+ + L-cystathionine + succinate in the cytoplasm. O-succinylhomoserine lyase (L-cysteine) (EC 4.4.1.1), encoded by HSU1 [YLL058W] or YML082W or CYS3 [YAL012W]. PMID 8511969. KEGG R03260; MetaNetX MNXR104380.
- H2O + L-cystathionine → ammonium + L-homocysteine + pyruvate in the cytoplasm. cystathionine b-lyase (EC 4.4.1.8), encoded by IRC7 [YFR055W] or STR3 [YGL184C]. PMID 10922376. KEGG R01286; MetaNetX MNXR96469.
- H2O + L-cystathionine → 2-oxobutanoate + ammonium + L-cysteine in the cytoplasm. cystathionine g-lyase (EC 4.4.1.1), encoded by CYS3 [YAL012W]. PMID 1577698. KEGG R01001; MetaNetX MNXR97012.
- L-cysteine + O-acetyl-L-homoserine → acetate + H+ + L-cystathionine in the cytoplasm. cystathionine gamma-synthase (EC 2.5.1.48), encoded by STR2 [YJR130C]. PMID 10821189. KEGG R03217; MetaNetX MNXR95637.
- coenzyme A + H+ + N-acetyl-L-cysteine ⇌ acetyl-CoA + L-cysteine in the cytoplasm. Amino-Acid N-Acetyltransferase, no gene assigned. MetaNetX MNXR103637. added after the Biolog update (PR #149); bigg:RE2223M;N-acetyl-L-cysteine_S Source
- acetyl-CoA + L-homoserine → coenzyme A + O-acetyl-L-homoserine in the cytoplasm. homoserine O-trans-acetylase (EC 2.3.1.31), encoded by MET2 [YNL277W]. PMID 16232856. KEGG R01776; MetaNetX MNXR100736.
- O-acetyl-L-serine + hydrogen sulfide ⇌ acetate + L-cysteine in the mitochondrion. O3-acetyl-L-serine:hydrogen-sulfide 2-amino-2-carboxyethyltransferase; O3-acetyl-L-serine acetate-lyase (adding hydrogen sulfide) (EC 2.5.1.47), encoded by MCY1 [YGR012W]. KEGG R00897; MetaNetX MNXR97007. added after new annotation (PR #142)
- S-sulfanyl-[L-cysteine desulfurase] + [disordered-form [Fe-S] cluster scaffold protein] → S-sulfanyl-[cysteine desulfurase]-[disordered-form scaffold protein] complex in the mitochondrion. Iron sulfur cluster assembly protein 2, mitochondrial (Iron sulfur cluster scaffold protein 2), encoded by ISU2 [YOR226C] or ISU1 [YPL135W]. added after new annotation (PR #142)
- H2O + 3-sulfino-L-alanine → H+ + L-alanine + sulphite in the cytoplasm. 3-Sulfino-L-alanine 4-carboxy-lyase (EC 3.13.1.-), no gene assigned. KEGG R00863; MetaNetX MNXR123155. added after the Biolog update (PR #149); rhea:28278;3-sulfino-L-alanine_S Source | model.S(601,3735) curated (PR #222)
- H2O + L-cysteate → ammonium + H+ + pyruvate + sulphite in the cytoplasm. L-cysteate bisulfite-lyase (deaminating) (EC 4.4.1.25), no gene assigned. KEGG R07634; MetaNetX MNXR111236. added after the Biolog update (PR #149); rhea:13441;L-cysteate_S Source | model.S(601,3772) curated (PR #222)

Genes: UTR4, ADI1, BAT1, BAT2, ARO8, ARO9, MEU1, MET6, MDE1, MRI1, SAH1, IRC7, STR3, CYS3, STR2, DPH5, MHT1, SAM4, MET2, SAM2, SAM1, HSU1, YML082W, MXR1, MCY1, ISU2, ISU1